streptorubin B biosynthesis in an organism or community that the file does not name
Subsystem of C_beijerinckii_791 (DriesClose/Validation-PaRMMoSaHN), a genome-scale metabolic model of an organism or community that the file does not name. It holds 59 reactions and 9 genes.

- H+ + NADH + (2E)-Dodecenoyl-[acp] => NAD + Dodecanoyl-ACP in the cytosol. Dodecanoyl-[acyl-carrier protein]:malonyl-CoA C-acyltransferase(decarboxylating, oxoacyl- and enoyl-reducing) (EC 1.3.1.9), encoded by HFBJIN_10850 or HFBJIN_10905.
- H+ + Dodecanoyl-ACP + Malonyl-acyl-carrierprotein- => CO2 + 3-oxotetradecanoyl-acp + ACP in the cytosol. dodecanoyl-[acyl-carrier-protein]:malonyl-[acyl-carrier-protein] C-acyltransferase (decarboxylating) (EC 2.3.1.179, 2.3.1.41), encoded by HFBJIN_05810 or HFBJIN_05830 or HFBJIN_10905 or HFBJIN_20365.
- NADP + HMA <=> H+ + NADPH + 3-oxotetradecanoyl-acp in the cytosol. (3R)-3-Hydroxytetradecanoyl-[acyl-carrier-protein]:NADP+ oxidoreductase (EC 2.3.1.86), encoded by HFBJIN_10905 or HFBJIN_12485 or HFBJIN_17465 or HFBJIN_19930.
- Acetyl-CoA + ACP <=> CoA + Acetyl-ACP in the cytosol. acetyl-CoA:[acyl-carrier-protein] S-acetyltransferase (EC 2.3.1.180), encoded by HFBJIN_05810 or HFBJIN_10905.
- H+ + Malonyl-acyl-carrierprotein- + Acetyl-ACP => CO2 + Acetoacetyl-ACP + ACP in the cytosol. Acyl-[acyl-carrier-protein]:malonyl-[acyl-carrier-protein] C-acyltransferase (decarboxylating) (EC 2.3.1.179, 2.3.1.41), encoded by HFBJIN_05810 or HFBJIN_05830 or HFBJIN_10905 or HFBJIN_20365.
- NADP + (R)-3-Hydroxybutanoyl-[acyl-carrier protein] <=> H+ + NADPH + Acetoacetyl-ACP in the cytosol. (3R)-3-Hydroxybutanoyl-[acyl-carrier protein]:NADP+ oxidoreductase (EC 2.3.1.86), encoded by HFBJIN_10905 or HFBJIN_12485 or HFBJIN_17465 or HFBJIN_19930.
- (R)-3-Hydroxybutanoyl-[acyl-carrier protein] => H2O + But-2-enoyl-[acyl-carrier protein] in the cytosol. (3R)-3-Hydroxybutanoyl-[acyl-carrier-protein] hydro-lyase (EC 4.2.1.59, 4.2.1.58, 4.2.1.60, 4.2.1.61), encoded by HFBJIN_05840.
- H+ + NADH + But-2-enoyl-[acyl-carrier protein] => NAD + Butyryl-ACP in the cytosol. Butyryl-[acyl-carrier protein]:malonyl-CoA C-acyltransferase(decarboxylating, oxoacyl- and enoyl-reducing) (EC 1.3.1.9), encoded by HFBJIN_10850 or HFBJIN_10905.
- H+ + Butyryl-ACP + Malonyl-acyl-carrierprotein- => CO2 + 3-Oxohexanoyl-[acp] + ACP in the cytosol. butyryl-[acyl-carrier protein]:malonyl-[acyl-carrier-protein] C-acyltransferase (decarboxylating) (EC 2.3.1.179, 2.3.1.41), encoded by HFBJIN_05810 or HFBJIN_05830 or HFBJIN_10905 or HFBJIN_20365.
- NADP + D-3-Hydroxyhexanoyl-[acp] <=> H+ + NADPH + 3-Oxohexanoyl-[acp] in the cytosol. (3R)-3-Hydroxyhexanoyl-[acyl-carrier-protein]:NADP+ oxidoreductase (EC 2.3.1.86), encoded by HFBJIN_10905 or HFBJIN_12485 or HFBJIN_17465 or HFBJIN_19930.
- (R)-3-Hydroxyacyl-[acyl-carrier protein] <=> H2O + But-2-enoyl-[acyl-carrier protein] in the cytosol. 3-hydroxyacyl-[acyl-carrier-protein] dehydratase (n-C4:0) (EC 4.2.1.59, 4.2.1.58, 4.2.1.60, 4.2.1.61), encoded by HFBJIN_05840.
- D-3-Hydroxyhexanoyl-[acp] <=> H2O + (2E)-Hexenoyl-[acp] in the cytosol. (3R)-3-Hydroxybutanoyl-[acyl-carrier-protein] hydro-lyase (EC 2.3.1.86), encoded by HFBJIN_05840 or HFBJIN_10905.
- H+ + NADH + (2E)-Hexenoyl-[acp] => NAD + Hexanoyl-ACP in the cytosol. Hexanoyl-[acyl-carrier protein]:malonyl-CoA C-acyltransferase(decarboxylating, oxoacyl- and enoyl-reducing) (EC 1.3.1.9), encoded by HFBJIN_10850 or HFBJIN_10905.
- H+ + Hexanoyl-ACP + Malonyl-acyl-carrierprotein- => CO2 + 3-oxooctanoyl-acp + ACP in the cytosol. hexanoyl-[acyl-carrier protein]:malonyl-[acyl-carrier-protein] C-acyltransferase (decarboxylating) (EC 2.3.1.179, 2.3.1.41), encoded by HFBJIN_05810 or HFBJIN_05830 or HFBJIN_10905 or HFBJIN_20365.
- NADP + (R)-3-Hydroxyoctanoyl-[acyl-carrier protein] <=> H+ + NADPH + 3-oxooctanoyl-acp in the cytosol. (3R)-3-Hydroxyoctanoyl-[acyl-carrier-protein]:NADP+ oxidoreductase (EC 2.3.1.86), encoded by HFBJIN_10905 or HFBJIN_12485 or HFBJIN_17465 or HFBJIN_19930.
- R-3-hydroxypalmitoyl-acyl-carrierprotein- <=> H2O + (2E)-Hexadecenoyl-[acp] in the cytosol. (3R)-3-Hydroxypalmitoyl-[acyl-carrier-protein] hydro-lyase (EC 2.3.1.86), encoded by HFBJIN_05840 or HFBJIN_10905.
- H+ + NADH + (2E)-Hexadecenoyl-[acp] => NAD + hexadecanoyl-acp in the cytosol. Hexadecanoyl-[acyl-carrier protein]:malonyl-CoA C-acyltransferase(decarboxylating, oxoacyl- and enoyl-reducing) (EC 1.3.1.9), encoded by HFBJIN_10850 or HFBJIN_10905.
- H+ + NADH + (2E)-Hexadecenoyl-[acp] => NAD + Palmitoyl-ACP in the cytosol. trans hexadecenoyl-[acp] reductase (EC 1.3.1.9), encoded by HFBJIN_10850.
- H+ + Malonyl-acyl-carrierprotein- + Palmitoyl-ACP => CO2 + ACP + 3-Oxooctadecanoyl-[acyl-carrier protein] in the cytosol. 3-oxoacyl-[acyl-carrier-protein] synthase (n-C18:0) (EC 2.3.1.179, 2.3.1.41), encoded by HFBJIN_05830 or HFBJIN_20365.
- H+ + NADPH + 3-Oxooctadecanoyl-[acyl-carrier protein] <=> NADP + R-3-Hydroxyoctadecanoyl-acyl-carrierprotein- in the cytosol. 3-oxoacyl-[acyl-carrier-protein] reductase (n-C18:0) (EC 1.1.1.100), encoded by HFBJIN_12485 or HFBJIN_17465 or HFBJIN_19930.
- R-3-Hydroxyoctadecanoyl-acyl-carrierprotein- => H2O + trans-octadec-2-enoyl-[acyl-carrier protein] in the cytosol. 3-hydroxyacyl-[acyl-carrier-protein] dehydratase (n-C18:0) (EC 4.2.1.59, 4.2.1.58, 4.2.1.60, 4.2.1.61), encoded by HFBJIN_05840.
- (R)-3-Hydroxyoctanoyl-[acyl-carrier protein] => H2O + (2E)-Octenoyl-[acp] in the cytosol. (3R)-3-Hydroxybutanoyl-[acyl-carrier-protein] hydro-lyase (EC 2.3.1.86), encoded by HFBJIN_05840 or HFBJIN_10905.
- H+ + NADH + (2E)-Octenoyl-[acp] => NAD + Octanoyl-ACP in the cytosol. Octanoyl-[acyl-carrier protein]:malonyl-CoA C-acyltransferase(decarboxylating, oxoacyl- and enoyl-reducing) (EC 1.3.1.9), encoded by HFBJIN_10850 or HFBJIN_10905.
- H+ + Octanoyl-ACP + Malonyl-acyl-carrierprotein- => CO2 + 3-oxodecanoyl-acp + ACP in the cytosol. Octanoyl-[acyl-carrier protein]:malonyl-[acyl-carrier-protein] C-acyltransferase (decarboxylating) (EC 2.3.1.179, 2.3.1.41), encoded by HFBJIN_05810 or HFBJIN_05830 or HFBJIN_10905 or HFBJIN_20365.
- H+ + NADPH + 3-oxodecanoyl-acp => NADP + (R)-3-Hydroxydecanoyl-[acyl-carrier protein] in the cytosol. (3R)-3-Hydroxydecanoyl-[acyl-carrier-protein]:NADP+ oxidoreductase (EC 2.3.1.86), encoded by HFBJIN_10905 or HFBJIN_12485 or HFBJIN_17465 or HFBJIN_19930.
- (R)-3-Hydroxydecanoyl-[acyl-carrier protein] <=> H2O + (2E)-Decenoyl-[acp] in the cytosol. (3R)-3-Hydroxybutanoyl-[acyl-carrier-protein] hydro-lyase (EC 2.3.1.86), encoded by HFBJIN_05840 or HFBJIN_10905.
- H+ + NADH + (2E)-Decenoyl-[acp] => NAD + Decanoyl-ACP in the cytosol. Decanoyl-[acyl-carrier protein]:malonyl-CoA C-acyltransferase(decarboxylating, oxoacyl- and enoyl-reducing) (EC 1.3.1.9), encoded by HFBJIN_10850 or HFBJIN_10905.
- H+ + Decanoyl-ACP + Malonyl-acyl-carrierprotein- => CO2 + 3-oxododecanoyl-acp + ACP in the cytosol. Decanoyl-[acyl-carrier protein]:malonyl-[acyl-carrier-protein] C-acyltransferase (decarboxylating) (EC 2.3.1.179, 2.3.1.41), encoded by HFBJIN_05810 or HFBJIN_05830 or HFBJIN_10905 or HFBJIN_20365.
- NADP + D-3-Hydroxydodecanoyl-[acp] <=> H+ + NADPH + 3-oxododecanoyl-acp in the cytosol. (3R)-3-Hydroxydodecanoyl-[acyl-carrier-protein]:NADP+ oxidoreductase (EC 2.3.1.86), encoded by HFBJIN_10905 or HFBJIN_12485 or HFBJIN_17465 or HFBJIN_19930.
- HMA <=> H2O + (2E)-Tetradecenoyl-[acp] in the cytosol. (3R)-3-Hydroxypalmitoyl-[acyl-carrier-protein] hydro-lyase (EC 2.3.1.86), encoded by HFBJIN_05840 or HFBJIN_10905.
- H+ + NADH + (2E)-Tetradecenoyl-[acp] => NAD + Myristoyl-ACP in the cytosol. Tetradecanoyl-[acyl-carrier protein]:malonyl-CoA C-acyltransferase(decarboxylating, oxoacyl- and enoyl-reducing) (EC 1.3.1.9), encoded by HFBJIN_10850 or HFBJIN_10905.
- H+ + Myristoyl-ACP + Malonyl-acyl-carrierprotein- => CO2 + 3-oxohexadecanoyl-acp + ACP in the cytosol. Tetradecanoyl-[acyl-carrier protein]:malonyl-[acyl-carrier-protein] C-acyltransferase (decarboxylating) (EC 2.3.1.179, 2.3.1.41), encoded by HFBJIN_05810 or HFBJIN_05830 or HFBJIN_10905 or HFBJIN_20365.
- NADP + R-3-hydroxypalmitoyl-acyl-carrierprotein- <=> H+ + NADPH + 3-oxohexadecanoyl-acp in the cytosol. (3R)-3-Hydroxypalmitoyl-[acyl-carrier-protein]:NADP+ oxidoreductase (EC 2.3.1.86), encoded by HFBJIN_10905 or HFBJIN_12485 or HFBJIN_17465 or HFBJIN_19930.
- H+ + NADH + trans-2,3-Dehydroacyl-[acyl-carrier protein] => NAD + Acyl-[acyl-carrier protein] in the cytosol. acyl-[acyl-carrier-protein]:NAD+ oxidoreductase (EC 1.3.1.9), encoded by HFBJIN_10850.
- R-3-hydroxypalmitoyl-acyl-carrierprotein- <=> H2O + 2-Hexadecenoyl-[acyl-carrier protein] in the cytosol. (3R)-3-Hydroxypalmitoyl-[acyl-carrier protein] hydro-lyase (EC 4.2.1.59, 4.2.1.58, 4.2.1.60, 4.2.1.61), encoded by HFBJIN_05840.
- H+ + NADH + (2E)-Octadecenoyl-[acp] => NAD + Stearoyl-[acyl-carrier protein] in the cytosol. rxn07579 (EC 1.3.1.9), encoded by HFBJIN_10850.
- H+ + Malonyl-acyl-carrierprotein- + cis-dec-3-enoyl-[acyl-carrier protein] => CO2 + ACP + 3-oxo-cis-dodec-5-enoyl-[acyl-carrier protein] in the cytosol. 3-oxoacyl-[acyl-carrier-protein] synthase (n-C12:1) (EC 2.3.1.179, 2.3.1.41), encoded by HFBJIN_05830 or HFBJIN_20365.
- H+ + NADPH + 3-oxo-cis-dodec-5-enoyl-[acyl-carrier protein] <=> NADP + (R)-3-hydroxy-cis-dodec-5-enoyl-[acyl-carrier protein] in the cytosol. 3-oxoacyl-[acyl-carrier-protein] reductase (n-C12:1) (EC 1.1.1.100), encoded by HFBJIN_12485 or HFBJIN_17465 or HFBJIN_19930.
- (R)-3-hydroxy-cis-dodec-5-enoyl-[acyl-carrier protein] => H2O + trans-3-cis-5-dodecenoyl-[acyl-carrier protein] in the cytosol. 3-hydroxyacyl-[acyl-carrier-protein] dehydratase (n-C12:1) (EC 4.2.1.59, 4.2.1.58, 4.2.1.60, 4.2.1.61), encoded by HFBJIN_05840.
- H+ + NADH + trans-3-cis-5-dodecenoyl-[acyl-carrier protein] <=> NAD + cis-dodec-5-enoyl-[acyl-carrier protein] in the cytosol. enoyl-[acyl-carrier-protein] reductase (NADH) (n-C12:1) (EC 1.3.1.9), encoded by HFBJIN_10850.
- H+ + Malonyl-acyl-carrierprotein- + cis-dodec-5-enoyl-[acyl-carrier protein] => CO2 + ACP + 3-oxo-cis-myristol-7-eoyl-[acyl-carrier protein] in the cytosol. 3-oxoacyl-[acyl-carrier-protein] synthase (n-C14:1) (EC 2.3.1.179, 2.3.1.41), encoded by HFBJIN_05830 or HFBJIN_20365.
- H+ + NADPH + 3-oxo-cis-myristol-7-eoyl-[acyl-carrier protein] <=> NADP + (R)-3-hydroxy-cis-myristol-7-eoyl-[acyl-carrier protein] in the cytosol. 3-oxoacyl-[acyl-carrier-protein] reductase (n-C14:1) (EC 1.1.1.100), encoded by HFBJIN_12485 or HFBJIN_17465 or HFBJIN_19930.
- (R)-3-hydroxy-cis-myristol-7-eoyl-[acyl-carrier protein] => H2O + trans-3-cis-7-myristoleoyl-[acyl-carrier protein] in the cytosol. 3-hydroxyacyl-[acyl-carrier-protein] dehydratase (n-C14:1) (EC 4.2.1.59, 4.2.1.58, 4.2.1.60, 4.2.1.61), encoded by HFBJIN_05840.
- H+ + NADH + trans-3-cis-7-myristoleoyl-[acyl-carrier protein] <=> NAD + Tetradecenoyl-ACP in the cytosol. enoyl-[acyl-carrier-protein] reductase (NADH) (n-C14:1) (EC 1.3.1.9), encoded by HFBJIN_10850.
- H+ + Malonyl-acyl-carrierprotein- + Tetradecenoyl-ACP => CO2 + ACP + 3-oxo-cis-palm-9-eoyl-[acyl-carrier protein] in the cytosol. 3-oxoacyl-[acyl-carrier-protein] synthase (n-C16:1) (EC 2.3.1.179, 2.3.1.41), encoded by HFBJIN_05830 or HFBJIN_20365.
- H+ + NADPH + 3-oxo-cis-palm-9-eoyl-[acyl-carrier protein] <=> NADP + (R)-3-hydroxy-cis-palm-9-eoyl-[acyl-carrier protein] in the cytosol. 3-oxoacyl-[acyl-carrier-protein] reductase (n-C16:1) (EC 1.1.1.100), encoded by HFBJIN_12485 or HFBJIN_17465 or HFBJIN_19930.
- (R)-3-hydroxy-cis-palm-9-eoyl-[acyl-carrier protein] => H2O + trans-3-cis-9-palmitoleoyl-[acyl-carrier protein] in the cytosol. 3-hydroxyacyl-[acyl-carrier-protein] dehydratase (n-C16:1) (EC 4.2.1.59, 4.2.1.58, 4.2.1.60, 4.2.1.61), encoded by HFBJIN_05840.
- H+ + NADH + trans-3-cis-9-palmitoleoyl-[acyl-carrier protein] <=> NAD + Hexadecenoyl-ACP in the cytosol. enoyl-[acyl-carrier-protein] reductase (NADH) (n-C16:1) (EC 1.3.1.9), encoded by HFBJIN_10850.
- H+ + Malonyl-acyl-carrierprotein- + Hexadecenoyl-ACP => CO2 + ACP + 3-oxo-cis-vacc-11-enoyl-[acyl-carrier protein] in the cytosol. 3-oxoacyl-[acyl-carrier-protein] synthase (n-C18:1) (EC 2.3.1.179, 2.3.1.41), encoded by HFBJIN_05830 or HFBJIN_20365.
- H+ + NADPH + 3-oxo-cis-vacc-11-enoyl-[acyl-carrier protein] <=> NADP + (R)-3-hydroxy-cis-vacc-11-enoyl-[acyl-carrier protein] in the cytosol. 3-oxoacyl-[acyl-carrier-protein] reductase (n-C18:1) (EC 1.1.1.100), encoded by HFBJIN_12485 or HFBJIN_17465 or HFBJIN_19930.
- (R)-3-hydroxy-cis-vacc-11-enoyl-[acyl-carrier protein] => H2O + trans-3-cis-11-vacceoyl-[acyl-carrier protein] in the cytosol. 3-hydroxyacyl-[acyl-carrier-protein] dehydratase (n-C18:1) (EC 4.2.1.59, 4.2.1.58, 4.2.1.60, 4.2.1.61), encoded by HFBJIN_05840.
- H+ + NADH + trans-3-cis-11-vacceoyl-[acyl-carrier protein] <=> NAD + Octadecenoyl-ACP in the cytosol. enoyl-[acyl-carrier-protein] reductase (NADH) (n-C18:1) (EC 1.3.1.9), encoded by HFBJIN_10850.
- H+ + Acetyl-CoA + Malonyl-acyl-carrierprotein- => CO2 + CoA + Acetoacetyl-ACP in the cytosol. beta-ketoacyl-ACP synthase (2) (EC 2.3.1.180), encoded by HFBJIN_05810.
- 12 H+ + 8 NADPH + 4 Malonyl-acyl-carrierprotein- + Iso-C6:0 ACP => 4 H2O + 4 CO2 + 8 NADP + 4 ACP + Iso-C14:0 ACP in the cytosol. b-ketoacyl synthetase (Iso-C14:0) (EC 2.3.1.179, 2.3.1.41), encoded by HFBJIN_05830 or HFBJIN_20365.
- 12 H+ + 8 NADPH + 4 Malonyl-acyl-carrierprotein- + Iso-C7:0 ACP => 4 H2O + 4 CO2 + 8 NADP + 4 ACP + iso-C15:0 ACP in the cytosol. b-ketoacyl synthetase (Iso-C15:0) (EC 2.3.1.179, 2.3.1.41), encoded by HFBJIN_05830 or HFBJIN_20365.
- 15 H+ + 10 NADPH + 5 Malonyl-acyl-carrierprotein- + Fatty Acid (n-C5:0 ACP) => 5 H2O + 5 CO2 + 10 NADP + 5 ACP + pentadecanoyl-ACP (n-C15:0ACP) in the cytosol. b-ketoacyl synthetase (C15:0) (EC 2.3.1.179, 2.3.1.41), encoded by HFBJIN_05830 or HFBJIN_20365.
- 15 H+ + 10 NADPH + 5 Malonyl-acyl-carrierprotein- + Iso-C6:0 ACP => 5 H2O + 5 CO2 + 10 NADP + 5 ACP + Iso-C16:0 ACP in the cytosol. b-ketoacyl synthetase (Iso-C16:0) (EC 2.3.1.179, 2.3.1.41), encoded by HFBJIN_05830 or HFBJIN_20365.
- 18 H+ + 12 NADPH + 6 Malonyl-acyl-carrierprotein- + Fatty Acid (n-C5:0 ACP) => 6 H2O + 6 CO2 + 12 NADP + 6 ACP + heptadecanoyl-ACP (n-C17:0ACP) in the cytosol. b-ketoacyl synthetase (C17:0) (EC 2.3.1.179, 2.3.1.41), encoded by HFBJIN_05830 or HFBJIN_20365.
- H+ + Malonyl-acyl-carrierprotein- => CO2 + Acetyl-ACP in the cytosol. MALONYL-ACPDECARBOX-RXN (EC 2.3.1.179, 2.3.1.41), encoded by HFBJIN_05830 or HFBJIN_20365.